Starch and sucrose metabolism in Staphylococcus lugdunensis
Subsystem of 28035.8 (emmamglass/ProbioticsAndWomensHealth), a genome-scale metabolic model of Staphylococcus lugdunensis. It holds 12 reactions and 18 genes.
The model file names no subsystems; reactions are grouped by the subsystem or pathway that their identifiers have in BiGG, VMH, KEGG or MetaCyc, so a group may be only a fragment of its pathway.
Identifiers like slg:SLGD_00218 are KEGG genes, often of other species, which seem to stand in for this genome's matching genes.

1. Protein-N(pai)-phosphohistidine:sugar N(pai)-phosphotransferase (rxn15449_c), EC 2.7.1.69
   Maltose + Protein N-pros-phosphohistidine ⇌ maltose-6-phosphate + Protein histidine  (cytosol)
   Genes: slg:SLGD_00218 or slg:SLGD_01515 or slg:SLGD_00707

2. R06212 (rxn15604_c), EC 2.7.1.69
   Sucrose + Protein N-pros-phosphohistidine ⇌ 6-Phosphosucrose + Protein histidine  (cytosol)
   Genes: slg:SLGD_00714 or cpat:CLPA_c29830 or slg:SLGD_00614

3. Beta-Fructofuranosidase (rxn30018_c), EC 3.2.1.26
   6-Phosphosucrose + H2O ⇌ D-glucose-6-phosphate + D-Fructose  (cytosol)
   Genes: slg:SLGD_02518 or slg:SLGD_00981

4. rxn11965 (rxn11965_c), EC 2.7.1.69
   TRHL + Protein N-pros-phosphohistidine ⇌ Trehalose 6-phosphate + Protein histidine  (cytosol)
   Genes: slg:SLGD_01515 or slg:SLGD_02441

5. Alpha,Alpha-Trehalose-6-Phosphate Phosphoglucohydrolase (rxn15073_c), EC 3.2.1.122
   H2O + Trehalose 6-phosphate ⇌ ALPHA-D-GLUCOSE + 6-O-phosphonato-alpha-D-glucopyranose  (cytosol)
   Genes: slg:SLGD_02440

6. R06088 (rxn28256_c), EC 3.2.1.20, 3.2.1.26, 3.2.1.48
   Sucrose + H2O ⇌ FRUCTOSE + ALPHA-D-GLUCOSE  (cytosol)
   Genes: slg:SLGD_02518 or slg:SLGD_00981 or dco:SAMEA4475696_1400 or slg:SLGD_01406 or laci:CW733_16145

7. maltose glucohydrolase (rxn32595_c), EC 3.2.1.20
   H2O + Maltose ⇌ 2 ALPHA-D-GLUCOSE  (cytosol)
   Genes: dco:SAMEA4475696_1400 or slg:SLGD_01406 or laci:CW733_16145

8. Hexokinase (rxn38344_c), EC 2.7.1.1, 2.7.1.4
   ATP + FRUCTOSE ⇌ ADP + H+ + 6-O-phosphonato-beta-D-fructofuranose  (cytosol)
   Genes: slg:SLGD_00982

9. beta-D-Glucose 1-phosphate 1,6-phosphomutase (rxn01967_c), EC 5.4.2.6
   beta-D-Glucose 1-phosphate ⇌ beta-D-Glucose 6-phosphate  (cytosol)
   Genes: tau:Tola_2149

10. D-Glucoside glucohydrolase (rxn06403_c), EC 3.2.1.21
   D-Glucoside + H2O ⇌ ROH + D-Glucose  (cytosol)
   Genes: now:GBF35_11770 or mfol:DXT68_14260

11. Cellobiose Glucohydrolase (rxn33580_c), EC 3.2.1.21
   CELB + H2O ⇌ 2 beta-D-Glucose  (cytosol)
   Genes: now:GBF35_11770 or mfol:DXT68_14260

12. UDP glucuronic epimerase (rxn38824_c), EC 5.1.3.6
   UDPglucuronate ⇌ UDPgalacturonate  (cytosol)
   Genes: deo:CAY53_10930